One subsystem of 1496.3082.PATRIC.KEGGprot.bhi (csbl/cdifficile_diet_interactions), a genome-scale metabolic model of an organism or community that the file does not name: 3 reactions and 3 genes.
The model file names no subsystems; reactions are grouped by the subsystem or pathway that their identifiers have in BiGG, VMH, KEGG or MetaCyc, so a group may be only a fragment of its pathway.
Gene identifiers with a prefix, such as mbas:ALGA_0699, appear to be sequence matches in KEGG and can belong to other species.

reaction | equation | compartment | EC | gene rule | PMID
R06099 | LacCer + H2O <-> alpha-D-Galactose + Glucocerebroside | cytosol | 3.2.1.23 | mbas:ALGA_0699 | -
Sulfatide sulfohydrolase | Sulfatide + H2O <-> Sulfate + H+ + Cerebroside | cytosol | 3.1.6.1, 3.1.6.8 | vir:X953_15095 | -
Acylneuraminyl hydrolase | Cerebroside + 5-acetamido-3,5-dideoxy-D-glycero-beta-D-galacto-non-2-ulopyranosonate <-> GM4 + H2O | cytosol | 3.2.1.18 | tpyo:X956_00875 | -

Genes: mbas:ALGA_0699, tpyo:X956_00875, vir:X953_15095

Subsystem: Sphingolipid metabolism